# De Novo Triacylglycerol Biosynthesis TG(22:1(13Z)/22:4(7Z,10Z,13Z,16Z)/20:3(8Z,11Z,14Z)) (SMP0036902, PW037804)

Organism: Homo sapiens
Category: Metabolic

## Summary
A triglyceride (TG, triacylglycerol, TAG, or triacylglyceride) is an ester derived from glycerol and three fatty acids. Triglycerides are the main constituents of body fat in humans and other animals, as well as vegetable fat. They are also present in the blood to enable the bidirectional transference of adipose fat and blood glucose from the liver, and are a major component of human skin oils. (Wikipedia) De novo biosynthesis of triglycerides is also known as the phosphatidic acid pathway, and it is mainly associated with the liver and adipose tissue. All membrane-localized enzymes are coloured dark green in the image. First, dihydroxyacetone phosphate (or glycerone phosphate) from glycolysis is used by the cytosolic enzyme glycerol-3-phosphate dehydrogenase [NAD(+)] to synthesize sn-glycerol 3-phosphate. Second, the mitochondrial outer membrane enzyme glycerol-3-phosphate acyltransferase esterifies an acyl-group to the sn-1 position of sn-glycerol 3-phosphate to form 1-acyl-sn-glycerol 3-phosphate (lysophosphatidic acid or LPA). The next three steps are localized to the endoplasmic reticulum membrane. The enzyme 1-acyl-sn-glycerol-3-phosphate acyltransferase converts LPA into phosphatidic acid (1,2-diacyl-sn-glycerol 3-phosphate) by esterifying an acyl-group to the sn-2 position of the glycerol backbone. Next, magnesium-dependent phosphatidate phosphatase catalyzes the conversion of phosphatidic acid into diacylglycerol. Last, the enzyme diacylglycerol O-acyltransferase synthesizes triacylglycerol from diacylglycerol and a fatty acyl-CoA.

## Reactions and transport
1. NADH + Dihydroxyacetone phosphate + Hydrogen Ion => NAD + Glycerol 3-phosphate; enzyme: Glycerol-3-phosphate dehydrogenase [NAD(+)], cytoplasmic (GPD1)
2. Glycerol 3-phosphate + Erucoyl-CoA => Coenzyme A + LPA(22:1(13Z)/0:0); enzyme: Glycerol-3-phosphate acyltransferase 1, mitochondrial (GPAM)
3. LPA(22:1(13Z)/0:0) + Adrenoyl-CoA => Coenzyme A + PA(22:1(13Z)/22:4(7Z,10Z,13Z,16Z)); enzyme: 1-acyl-sn-glycerol-3-phosphate acyltransferase alpha (AGPAT1)
4. Water + PA(22:1(13Z)/22:4(7Z,10Z,13Z,16Z)) => DG(22:1(13Z)/22:4(7Z,10Z,13Z,16Z)/0:0) + Phosphate; enzyme: Phosphatidate phosphatase LPIN1 (LPIN1)
5. DG(22:1(13Z)/22:4(7Z,10Z,13Z,16Z)/0:0) + Dihomo-gamma-Linolenoyl-CoA => Coenzyme A + TG(22:1(13Z)/22:4(7Z,10Z,13Z,16Z)/20:3(8Z,11Z,14Z)); enzyme: Diacylglycerol O-acyltransferase 1 (DGAT1)

## Linked pathways
Glycolysis via Dihydroxyacetone phosphate

## Proteins
Glycerol-3-phosphate acyltransferase 1, mitochondrial (GPAM, Q9HCL2); Glycerol-3-phosphate dehydrogenase [NAD(+)], cytoplasmic (GPD1, P21695); 1-acyl-sn-glycerol-3-phosphate acyltransferase alpha (AGPAT1, Q99943); Diacylglycerol O-acyltransferase 1 (DGAT1, O75907); Phosphatidate phosphatase LPIN1 (LPIN1, Q14693)

## Metabolites
Adrenoyl-CoA; Coenzyme A; DG(22:1(13Z)/22:4(7Z,10Z,13Z,16Z)/0:0); Dihomo-gamma-Linolenoyl-CoA; Dihydroxyacetone phosphate; Erucoyl-CoA; Glycerol 3-phosphate; Hydrogen Ion; LPA(22:1(13Z)/0:0); NAD; NADH; PA(22:1(13Z)/22:4(7Z,10Z,13Z,16Z)); Phosphate; TG(22:1(13Z)/22:4(7Z,10Z,13Z,16Z)/20:3(8Z,11Z,14Z)); Water

## References
PMID 18238778, PMID 21873652, PMID 16214399, PMID 8944226, PMID 24549054, PMID 7772607, PMID 14702039, PMID 17974005